Triacylglycerol Degradation TG(22:0/18:1(9Z)/20:1(13Z)) (SMP0013940, PW014804)

Organism: Arabidopsis thaliana
Category: Metabolite Pathway / Metabolic

Summary:
In higher plants, the primary seed storage reserve is triacylglycerol rather than carbohydrates. Thus, triacylglycerol degradation is an important pathway from which plants obtain energy for growth. First, triacylglycerol lipase, an enzyme localized to the oil body (storage vacuole) membrane, catalyzes the conversion of a triglyceride into a 1,2-diglyceride. Second, the predicted enzyme diglyceride lipase (coloured orange in the image) is theorized to catalyze the conversion of a 1,2-diglyceride iinto a 2-acylglycerol. Third, a 2-acylglycerol is spontaneously converted into a 1-monoglyceride. Fourth, acylhydrolase catalyzes the conversion of a 1-monoglyceride into glycerol. Fifth, glycerol kinase catalyzes the conversion of glycerol into glycerol 3-phosphate. Sixth, glycerol-3-phosphate dehydrogenase (coloured dark green in the image), localized to the mitochondrial inner membrane, catalyzes the conversion of glycerol 3-phosphate into glycerone phosphate.

Proteins:
glycerol kinase (NHO1, Q9M8L4); acylhydrolase (DSEL, O49523); glycerol 3-phosphate transporter (?, Z0Z000); glycerol-3-phosphate dehydrogenase (SDP6, Q9SS48); diglyceride lipase (?, Z0Z000); triacylglycerol lipase (SDP1, Q9LZA6)

Metabolites:
Adenosine diphosphate; Adenosine triphosphate; Behenic acid; DG(22:0/18:1(9Z)/0:0); Glycerol; Glycerol 3-phosphate; Glycerone phosphate; Hydrogen Ion; MG(0:0/18:1(9Z)/0:0); MG(18:1(9Z)/0:0/0:0); Oleic acid; Paullinic acid; TG(22:0/18:1(9Z)/20:1(13Z)); Water; an electron-transfer quinone; electron-transfer quinol

Reactions and transport:
1. Water + TG(22:0/18:1(9Z)/20:1(13Z)) => Hydrogen Ion + Paullinic acid + DG(22:0/18:1(9Z)/0:0); catalysed by triacylglycerol lipase (SDP1); EC 3.1.1.3
2. Water + DG(22:0/18:1(9Z)/0:0) => MG(0:0/18:1(9Z)/0:0) + Hydrogen Ion + Behenic acid; catalysed by diglyceride lipase (?); EC 3.1.1.34/3.1.1.79
3. MG(0:0/18:1(9Z)/0:0) => MG(18:1(9Z)/0:0/0:0); spontaneous
4. Water + MG(18:1(9Z)/0:0/0:0) => Glycerol + Oleic acid + Hydrogen Ion; catalysed by acylhydrolase (DSEL); EC 3.1.1.23
5. Glycerol + Adenosine triphosphate <=> Adenosine diphosphate + Hydrogen Ion + Glycerol 3-phosphate; catalysed by glycerol kinase (NHO1); EC 2.7.1.30
6. Transport: Glycerol 3-phosphate [Cytosol] => Glycerol 3-phosphate [Mitochondrial Inner Membrane]; transporter: glycerol 3-phosphate transporter (?)
7. Glycerol 3-phosphate + an electron-transfer quinone => Glycerone phosphate + electron-transfer quinol; catalysed by glycerol-3-phosphate dehydrogenase (SDP6); EC 1.1.5.3

Linked pathways:
diacylglycerol and triacylglycerol biosynthesis via TG(22:0/18:1(9Z)/20:1(13Z))

References:
PMID 22303259, PMID 21477884, PMID 14756771, PMID 12586344, PMID 11130712, PMID 27862469, PMID 11130713